Drug metabolism - cytochrome P450 in Gardnerella vaginalis
Subsystem of 2702.489 (emmamglass/bacterialvaginosis_interactions), a genome-scale metabolic model of Gardnerella vaginalis. It holds 4 reactions and 2 genes.
The model file names no subsystems; reactions are grouped by the subsystem or pathway that their identifiers have in BiGG, VMH, KEGG or MetaCyc, so a group may be only a fragment of its pathway.
The model names genes by KEGG entries, such as abs:AZOBR_p1130155. These are probably homologs, not this organism's own genes.

reaction | equation | compartment | EC | gene rule | PMID
rxn11808_c: 4-Glutathionyl Cyclophosphamide Hydrolase | Aldophosphamide + GSH ⇌ 4-Glutathionyl cyclophosphamide + H2O | cytosol | 2.5.1.18 | abs:AZOBR_p1130155 | -
rxn11834_c: 2-phenyl-1,3-propanediol monocarbamate:NAD+ oxidoreductase | 2-Phenyl-1,3-propanediol monocarbamate + NAD ⇌ 3-Carbamoyl-2-phenylpropionaldehyde + NADH + H+ | cytosol | 1.1.1.1 | gvg:HMPREF0421_20841 | -
rxn11838_c: 4-hydroxy-5-phenyltetrahydro-1,3-oxazin-2-one:NAD+ oxidoreductase | 4-Hydroxy-5-phenyltetrahydro-1,3-oxazin-2-one + NAD → 5-Phenyl-1,3-oxazinane-2,4-dione + NADH + H+ | cytosol | 1.1.1.1 | gvg:HMPREF0421_20841 | -
rxn11809_c: alcophosphamide:NAD+ oxidoreductase | NADH + H+ + Aldophosphamide ⇌ Alcophosphamide + NAD | cytosol | 1.1.1.1 | gvg:HMPREF0421_20841 | -